Pathway: Sulfur cycle - Gilvimarinus japonicus
KEGG pathway gjp01320
Organism: Gilvimarinus japonicus (Prokaryotes > Bacteria > other Gammaproteobacteria > Gilvimarinus)
Projected from a reference pathway through KEGG orthologs, so not all of it need apply to this organism.
Only part of this genome's gene assignments is listed here.
Class: Pathway map

Sulfur is one of the six most common chemical elements CHNOPS that constitute living organisms. This map shows a biogeochemical cycle of sulfur compounds and how different microorganisms are responsible for chemical transformations under different environments including atmospheric, hydrospheric and lithospheric environments. Details of chemical reactions and responsible enzymes are shown in map00920 for Sulfur metabolism. Here chemical transformations are represented by KEGG modules, including sulfur reduction from elemental sulfur to hydrogen sulfide by sulfur-reducing bacteria and archaea, sulfide oxidation from hydrogen sulfide to elemental sulfur by sulfur-oxidizing phototrophs, sulfur oxidataion from thiosulfate to sulfate by sulfur-oxidizing chemotrophs, dissimilatory sulfate reduction by sulfate-reducing bacteria and archaea, and assimilatory sulfate reduction by both prokaryotes and eukaryotes excluding animals.

Reactions
  Sulfate => Adenylyl sulfate. ATP + Sulfate <=> Diphosphate + Adenylyl sulfate (R00529, EC 2.7.7.4). Catalysed by sulfate adenylyltransferase subunit 1: cysN (R50076_17370); sulfate adenylyltransferase subunit 2: cysD (R50076_17360).
  Hydrogen sulfide => L-Cysteine. O-Acetyl-L-serine + Hydrogen sulfide <=> L-Cysteine + Acetate (R00897, EC 2.5.1.47). Catalysed by cysteine synthase: cysK (R50076_23620).

Modules complete in this genome
  Cysteine biosynthesis, serine => cysteine (M00021)
